Pathway: Metabolic pathways - Plecotus auritus (brown big-eared bat) (part 6 of 7)
KEGG pathway pots01100
Organism: Plecotus auritus (brown big-eared bat)
Projected from a reference pathway through KEGG orthologs, so not all of it need apply to this organism.
Only part of this genome's gene assignments is listed here.

[Further reactions]
UDP-alpha-D-galactose <=> Lactose. UDP-alpha-D-galactose + D-Glucose <=> UDP + Lactose (R00503, EC 2.4.1.22). Catalysed by beta-1,4-galactosyltransferase 1: B4GALT1; beta-1,4-galactosyltransferase 2: B4GALT2.
Lactose <=> alpha-D-Glucose + D-Galactose. Lactose + H2O <=> alpha-D-Glucose + D-Galactose (R01678, EC 3.2.1.108, 3.2.1.23). Catalysed by lactase-phlorizin hydrolase: LCT (308248572); beta-galactosidase: GLB1.
Raffinose <=> Sucrose. Raffinose + H2O <=> D-Galactose + Sucrose (R01103, EC 3.2.1.22). Catalysed by alpha-galactosidase: GLA (308239965).
Melibiose <=> D-Glucose. Melibiose + H2O <=> D-Galactose + D-Glucose (R01101, EC 3.2.1.22). Catalysed by alpha-galactosidase: GLA.
D-Gal alpha 1->6D-Gal alpha 1->6D-Glucose <=> D-Galactose. D-Gal alpha 1->6D-Gal alpha 1->6D-Glucose + H2O <=> D-Galactose + Melibiose (R05549, EC 3.2.1.22). Catalysed by alpha-galactosidase: GLA.
Raffinose <=> Stachyose. Stachyose + H2O <=> Raffinose + D-Galactose (R03634, EC 3.2.1.22). Catalysed by alpha-galactosidase: GLA.
sn-Glycerol 3-phosphate <=> Glycerone phosphate. sn-Glycerol 3-phosphate + NAD+ <=> Glycerone phosphate + NADH + H+ (R00842, EC 1.1.1.8). Catalysed by glycerol-3-phosphate dehydrogenase (NAD+): GPD1 (308245410), GPD1L (308251584).
2-Acetyl-1-alkyl-sn-glycero-3-phosphocholine <=> 1-Organyl-2-lyso-sn-glycero-3-phosphocholine. Acetyl-CoA + 1-Organyl-2-lyso-sn-glycero-3-phosphocholine <=> CoA + 2-Acetyl-1-alkyl-sn-glycero-3-phosphocholine (R03437, EC 2.3.1.67). Catalysed by lysophospholipid acyltransferase: LPCAT4 (308257171).
1-Organyl-2-lyso-sn-glycero-3-phosphocholine <=> 1-Radyl-2-acyl-sn-glycero-3-phosphocholine. 1-Radyl-2-acyl-sn-glycero-3-phosphocholine + H2O <=> 1-Organyl-2-lyso-sn-glycero-3-phosphocholine + Carboxylate (R07387, EC 3.1.1.4). Catalysed by secretory phospholipase A2: PLA2G12B, PLA2G1B, PLA2G2C, PLA2G2D, PLA2G5, PLA2G2F, PLA2G2E, PLA2G10, PLA2G12A; phospholipase B1, membrane-associated: PLB1; cytosolic phospholipase A2: PLA2G4D, PLA2G4A, PLA2G4E, PLA2G4F; calcium-independent phospholipase A2: PLA2G6.
2-Acetyl-1-alkyl-sn-glycero-3-phosphocholine <=> 1-Organyl-2-lyso-sn-glycero-3-phosphocholine. 2-Acetyl-1-alkyl-sn-glycero-3-phosphocholine + H2O <=> 1-Organyl-2-lyso-sn-glycero-3-phosphocholine + Acetate (R04452, EC 3.1.1.47). Catalysed by platelet-activating factor acetylhydrolase IB subunit beta/gamma: PAFAH1B3 (308236157).
1,2-Diacyl-sn-glycerol <=> Phosphatidate. ATP + 1,2-Diacyl-sn-glycerol <=> ADP + Phosphatidate (R02240, EC 2.7.1.107). Catalysed by diacylglycerol kinase (ATP): DGKZ (308234521), DGKK (308239623), DGKG (308242019), DGKH (308243689), DGKA (308244548), DGKB (308245832), DGKI (308247471), DGKD (308248073), DGKQ (308252162), DGKE (308252975).
N-Acetyl-D-glucosamine 6-phosphate <=> D-Glucosamine 6-phosphate. N-Acetyl-D-glucosamine 6-phosphate + H2O <=> D-Glucosamine 6-phosphate + Acetate (R02059, EC 3.5.1.25). Catalysed by N-acetylglucosamine-6-phosphate deacetylase: AMDHD2 (308253201).
cis-4-Hydroxy-D-proline <=> 1-Pyrroline-4-hydroxy-2-carboxylate. cis-4-Hydroxy-D-proline + Oxygen <=> 1-Pyrroline-4-hydroxy-2-carboxylate + Hydrogen peroxide (R04221, EC 1.4.3.3). Catalysed by D-amino-acid oxidase: DAO.
3-(Methylthio)propanoate <=> 1,2-Dihydroxy-5-(methylthio)pent-1-en-3-one. 1,2-Dihydroxy-5-(methylthio)pent-1-en-3-one + Oxygen <=> 3-(Methylthio)propanoate + Formate + CO (R07363, EC 1.13.11.53). Catalysed by 1,2-dihydroxy-3-keto-5-methylthiopentene dioxygenase: ADI1.
Ethylene oxide <=> Ethylene glycol. Ethylene oxide + H2O <=> Ethylene glycol (R05842, EC 3.3.2.10). Catalysed by soluble epoxide hydrolase / lipid-phosphate phosphatase: EPHX2 (308251996).
Phytic acid <=> 1-Diphosinositol pentakisphosphate. ATP + Phytic acid <=> ADP + 1-Diphosinositol pentakisphosphate (R05799, EC 2.7.4.24). Catalysed by inositol-hexakisphosphate/diphosphoinositol-pentakisphosphate 1-kinase: PPIP5K1 (308237296), PPIP5K2 (308254360).
5-PP-InsP5 <=> 1D-myo-Inositol 1,5-bis(diphosphate) 2,3,4,6-tetrakisphosphate. ATP + 5-PP-InsP5 <=> ADP + 1D-myo-Inositol 1,5-bis(diphosphate) 2,3,4,6-tetrakisphosphate (R08964, EC 2.7.4.24). Catalysed by inositol-hexakisphosphate/diphosphoinositol-pentakisphosphate 1-kinase: PPIP5K1, PPIP5K2.
Calcidiol <=> Secalciferol. Calcidiol + 2 Reduced adrenal ferredoxin + 2 H+ + Oxygen <=> Secalciferol + 2 Oxidized adrenal ferredoxin + H2O (R09516, EC 1.14.15.16). Catalysed by vitamin D3 24-hydroxylase: CYP24A1 (308256019).
Calcitriol <=> Calcitetrol. Calcitriol + 2 Reduced adrenal ferredoxin + 2 H+ + Oxygen <=> Calcitetrol + 2 Oxidized adrenal ferredoxin + H2O (R09515, EC 1.14.15.16). Catalysed by vitamin D3 24-hydroxylase: CYP24A1.
1-Acylglycerol <=> 1,2-Diacyl-sn-glycerol. Acyl-CoA + 1-Acylglycerol <=> CoA + 1,2-Diacyl-sn-glycerol (R03755, EC 2.3.1.22). Catalysed by 2-acylglycerol O-acyltransferase 2: MOGAT2 (308233823); 2-acylglycerol O-acyltransferase 1: MOGAT1 (308249206).
1-Acylglycerol <=> 1,2-Diacyl-sn-glycerol. 2,3-Dehydroacyl-CoA + 1-Acylglycerol <=> CoA + 1,2-Diacyl-sn-glycerol (R03756, EC 2.3.1.22). Catalysed by 2-acylglycerol O-acyltransferase 2: MOGAT2; 2-acylglycerol O-acyltransferase 1: MOGAT1.
Lactosylceramide <=> Globotriaosylceramide. H2O + Globotriaosylceramide <=> D-Galactose + Lactosylceramide (R05961, EC 3.2.1.22). Catalysed by alpha-galactosidase: GLA.
Lactosylceramide <=> iGb3-Cer. UDP-D-galactose + Lactosylceramide <=> UDP + iGb3-Cer (R11320, EC 2.4.1.87). Catalysed by alpha-1,3-galactosyltransferase 2: A3GALT2 (308242921).
GM3 <=> GM2. UDP-N-acetyl-D-galactosamine + GM3 <=> UDP + GM2 (R05939, EC 2.4.1.92). Catalysed by (N-Acetylneuraminyl)-galactosylglucosylceramide N-acetylgalactosaminyltransferase: B4GALNT1 (308243926).
GM2 <=> GM1. UDP-D-galactose + GM2 <=> UDP + GM1 (R05941, EC 2.4.1.62). Catalysed by ganglioside galactosyltransferase: B3GALT4 (308247110).
GD1a <=> GT1a. CMP-N-acetylneuraminate + GD1a <=> CMP + GT1a (R05943, EC 2.4.3.-). Catalysed by alpha-N-acetyl-neuraminate alpha-2,8-sialyltransferase (sialyltransferase 8E): ST8SIA5.
GM2 <=> GM1. GM1 + H2O <=> GM2 + D-Galactose (R06010, EC 3.2.1.23). Catalysed by beta-galactosidase: GLB1.
GD3 <=> GD2. UDP-N-acetyl-D-galactosamine + GD3 <=> UDP + GD2 (R05946, EC 2.4.1.92). Catalysed by (N-Acetylneuraminyl)-galactosylglucosylceramide N-acetylgalactosaminyltransferase: B4GALNT1.
GD2 <=> GD1b. UDP-D-galactose + GD2 <=> UDP + GD1b (R05948, EC 2.4.1.62). Catalysed by ganglioside galactosyltransferase: B3GALT4.
GT1b <=> GQ1b. CMP-N-acetylneuraminate + GT1b <=> CMP + GQ1b (R05950, EC 2.4.99.-). Catalysed by alpha-N-acetyl-neuraminate alpha-2,8-sialyltransferase (sialyltransferase 8E): ST8SIA5.
GT3 <=> GT2. UDP-N-acetyl-D-galactosamine + GT3 <=> UDP + GT2 (R05952, EC 2.4.1.92). Catalysed by (N-Acetylneuraminyl)-galactosylglucosylceramide N-acetylgalactosaminyltransferase: B4GALNT1.
GT2 <=> GT1c. UDP-D-galactose + GT2 <=> UDP + GT1c (R05953, EC 2.4.1.62). Catalysed by ganglioside galactosyltransferase: B3GALT4.
Choline phosphate <=> Choline. Choline phosphate + H2O <=> Choline + Orthophosphate (R06871, EC 3.1.3.75). Catalysed by phosphoethanolamine/phosphocholine phosphatase: PHOSPHO1 (308255168).
Phosphatidylethanolamine <=> Phosphatidate. Phosphatidylethanolamine + H2O <=> Ethanolamine + Phosphatidate (R02051, EC 3.1.4.4). Catalysed by phospholipase D1/2: PLD1, PLD2; phospholipase D3/4: PLD3, PLD4.
D-Glucose 6-phosphate <=> D-Glucose. ATP + D-Glucose <=> ADP + D-Glucose 6-phosphate (R00299, EC 2.7.1.1). Catalysed by hexokinase: HK3, HK2, HK1, HKDC1.
D-Glucose 6-phosphate <=> D-Glucose. D-Glucose 6-phosphate + H2O <=> D-Glucose + Orthophosphate (R00303, EC 3.1.3.9). Catalysed by glucose-6-phosphatase: G6PC2, G6PC1, G6PC3.
D-Glucose 6-phosphate <=> 1D-myo-Inositol 3-phosphate (R07324, EC 5.5.1.4). Catalysed by myo-inositol-1-phosphate synthase: ISYNA1 (308250069).
D-Ornithine <=> 5-Amino-2-oxopentanoic acid. D-Ornithine + H2O + Oxygen <=> 5-Amino-2-oxopentanoic acid + Ammonia + Hydrogen peroxide (R02457, EC 1.4.3.3). Catalysed by D-amino-acid oxidase: DAO.
Lactosylceramide <=> Glucosylceramide. Lactosylceramide + H2O <=> Glucosylceramide + D-Galactose (R03355, EC 3.2.1.23). Catalysed by beta-galactosidase: GLB1.
Lactosylceramide <=> GA2. UDP-N-acetyl-D-galactosamine + Lactosylceramide <=> UDP + GA2 (R05938, EC 2.4.1.92). Catalysed by (N-Acetylneuraminyl)-galactosylglucosylceramide N-acetylgalactosaminyltransferase: B4GALNT1.
GA2 <=> Asialo-GM1. UDP-D-galactose + GA2 <=> UDP + Asialo-GM1 (R05956, EC 2.4.1.62). Catalysed by ganglioside galactosyltransferase: B3GALT4.
GM1b <=> GD1c. CMP-N-acetylneuraminate + GM1b <=> CMP + GD1c (R05958). Catalysed by alpha-N-acetyl-neuraminate alpha-2,8-sialyltransferase (sialyltransferase 8E): ST8SIA5.
Lactosylceramide <=> Lactosylceramide sulfate. 3'-Phosphoadenylyl sulfate + Lactosylceramide <=> Adenosine 3',5'-bisphosphate + Lactosylceramide sulfate (R12960, EC 2.8.2.11). Catalysed by galactosylceramide sulfotransferase: GAL3ST1.
Lactosylceramide sulfate <=> Gangliotriaosylceramide-II3 sulfate. UDP-N-acetyl-D-galactosamine + Lactosylceramide sulfate <=> UDP + Gangliotriaosylceramide-II3 sulfate (R12962, EC 2.4.1.92). Catalysed by (N-Acetylneuraminyl)-galactosylglucosylceramide N-acetylgalactosaminyltransferase: B4GALNT1.
Lactosylceramide <=> Lactosylceramide sulfate. Lactosylceramide sulfate + H2O <=> Lactosylceramide + Sulfate (R12961, EC 3.1.6.8). Catalysed by arylsulfatase A: ARSA.
Glutathione <=> Cys-Gly. Glutathione + H2O <=> Cys-Gly + L-Glutamate (R00494, EC 3.4.19.13). Catalysed by gamma-glutamyltranspeptidase / glutathione hydrolase / leukotriene-C4 hydrolase: GGT5 (308238305), AC0HY7_005157 (308238324).
Cys-Gly <=> Glycine + L-Cysteine. Cys-Gly + H2O <=> L-Cysteine + Glycine (R00899, EC 3.4.11.2). Catalysed by aminopeptidase N: ANPEP (308239014).
Glutathione <=> (5-L-Glutamyl)-L-amino acid. Glutathione + L-Amino acid <=> Cys-Gly + (5-L-Glutamyl)-L-amino acid (R01262, EC 2.3.2.2). Catalysed by gamma-glutamyltranspeptidase / glutathione hydrolase / leukotriene-C4 hydrolase: GGT5, AC0HY7_005157.
(5-L-Glutamyl)-L-amino acid <=> 5-Oxoproline. (5-L-Glutamyl)-L-amino acid <=> 5-Oxoproline + L-Amino acid (R03749, EC 4.3.2.9). Catalysed by gamma-glutamylcyclotransferase: GGCT.
Glutathione <=> R-S-Glutathione. RX + Glutathione <=> Halide + R-S-Glutathione (R03522, EC 2.5.1.18). Catalysed by prostaglandin-H2 D-isomerase / glutathione transferase: HPGDS (308248472); glutathione S-transferase kappa 1: GSTK1 (308246278).
R-S-Glutathione <=> R-S-Cysteinylglycine. R-S-Glutathione + H2O <=> R-S-Cysteinylglycine + L-Glutamate (R03916, EC 2.3.2.2). Catalysed by gamma-glutamyltranspeptidase / glutathione hydrolase / leukotriene-C4 hydrolase: GGT5, AC0HY7_005157.
R-S-Cysteinylglycine <=> S-Substituted L-cysteine. R-S-Cysteinylglycine + H2O <=> S-Substituted L-cysteine + Glycine (R04951, EC 3.4.11.2). Catalysed by aminopeptidase N: ANPEP.
Glutathione disulfide <=> Glutathione. 2 Glutathione + NADP+ <=> Glutathione disulfide + NADPH + H+ (R00115, EC 1.8.1.7). Catalysed by glutathione reductase (NADPH): GSR (308245055).
Glutathione <=> 5-Oxoproline + Cys-Gly. Glutathione <=> Cys-Gly + 5-Oxoproline (R11861, EC 4.3.2.7). Catalysed by glutathione-specific gamma-glutamylcyclotransferase: AC0HY7_000753 (308233920), CHAC1 (308252752), CHAC2 (308255602).
Glutathione disulfide <=> Glutathione. Hydrogen peroxide + 2 Glutathione <=> Glutathione disulfide + 2 H2O (R00274, EC 1.11.1.9). Catalysed by glutathione peroxidase: GPX7 (308242747), AC0HY7_013392 (308246559), GPX3 (308249830), GPX1 (308250130), GPX8 (308254116), GPX2 (308256241).
Glutathione disulfide <=> Glutathione. Insulin + 2 Glutathione <=> Reduced insulin + Glutathione disulfide (R02824, EC 1.8.4.2). Catalysed by protein-disulfide reductase (glutathione): TXNDC12 (308239301).
Glutathione disulfide <=> Glutathione. Protein dithiol + Glutathione disulfide <=> Protein disulfide + 2 Glutathione (R03915, EC 1.8.4.2). Catalysed by protein-disulfide reductase (glutathione): TXNDC12.
Glutathione disulfide <=> Glutathione. 2 Glutathione + ROOH <=> Glutathione disulfide + H2O + ROH (R12578, EC 1.11.1.27). Catalysed by peroxiredoxin 6: PRDX6.
Lc4Cer <=> 3'-isoLM1. CMP-N-acetylneuraminate + Lc4Cer <=> CMP + 3'-isoLM1 (R06153, EC 2.4.3.6). Catalysed by N-acetyllactosaminide alpha-2,3-sialyltransferase (sialyltransferase 6): ST3GAL3 (308242377).
Lc4Cer <=> IV2Fuc-Lc4Cer. GDP-L-fucose + Lc4Cer <=> GDP + IV2Fuc-Lc4Cer (R06156, EC 2.4.1.69). Catalysed by galactoside 2-L-fucosyltransferase 1/2: AC0HY7_002200 (308235367), FUT1 (308235624), AC0HY7_002643 (308235810).
IV2Fuc-Lc4Cer <=> Type IB glycolipid. UDP-D-galactose + IV2Fuc-Lc4Cer <=> UDP + Type IB glycolipid (R06168, EC 2.4.1.37). Catalysed by histo-blood group ABO system transferase: AC0HY7_015240 (308248407), AC0HY7_015739 (308248906).
Lc4Cer <=> (Gal)3 (Glc)1 (GlcNAc)1 (Cer)1. UDP-D-galactose + Lc4Cer <=> UDP + G00038 (R06169, EC 2.4.1.87). Catalysed by N-acetyllactosaminide 3-alpha-galactosyltransferase: GGTA1 (308247896).
(Gal)3 (Glc)1 (GlcNAc)1 (Cer)1 <=> Type IB glycolipid. GDP-L-fucose + G00038 <=> GDP + Type IB glycolipid (R06170, EC 2.4.1.69). Catalysed by galactoside 2-L-fucosyltransferase 1/2: AC0HY7_002200, FUT1, AC0HY7_002643.
Paragloboside <=> nLc5Cer. UDP-N-acetyl-D-glucosamine + Paragloboside <=> UDP + nLc5Cer (R05975, EC 2.4.1.149). Catalysed by N-acetyllactosaminide beta-1,3-N-acetylglucosaminyltransferase: B3GNT2 (308257105).
nLc5Cer <=> nLc6Cer. UDP-D-galactose + nLc5Cer <=> UDP + nLc6Cer (R06033, EC 2.4.1.-). Catalysed by beta-1,4-galactosyltransferase 1: B4GALT1; beta-1,4-galactosyltransferase 3: B4GALT3.
Paragloboside <=> IV3Gala-nLc4-Cer. UDP-D-galactose + Paragloboside <=> UDP + IV3Gala-nLc4-Cer (R05978, EC 2.4.1.87). Catalysed by N-acetyllactosaminide 3-alpha-galactosyltransferase: GGTA1.
IV3Gala-nLc4-Cer <=> Type II B antigen. GDP-L-fucose + IV3Gala-nLc4-Cer <=> GDP + Type II B antigen (R06027, EC 2.4.1.-). Catalysed by galactoside 2-L-fucosyltransferase 1/2: AC0HY7_002200, FUT1, AC0HY7_002643.
Paragloboside <=> IV2Fuc-nLc4Cer. GDP-L-fucose + Paragloboside <=> GDP + IV2Fuc-nLc4Cer (R06024, EC 2.4.1.69). Catalysed by galactoside 2-L-fucosyltransferase 1/2: AC0HY7_002200, FUT1, AC0HY7_002643.
IV2Fuc-nLc4Cer <=> Type II B antigen. UDP-D-galactose + IV2Fuc-nLc4Cer <=> UDP + Type II B antigen (R06029, EC 2.4.1.37). Catalysed by histo-blood group ABO system transferase: AC0HY7_015240, AC0HY7_015739.
IV2Fuc-nLc4Cer <=> III3,IV2Fuc-nLc4Cer. GDP-L-fucose + IV2Fuc-nLc4Cer <=> GDP + III3,IV2Fuc-nLc4Cer (R06095, EC 2.4.1.152). Catalysed by 4-galactosyl-N-acetylglucosaminide 3-alpha-L-fucosyltransferase: FUT9 (308247491).
Paragloboside <=> III3Fuc-nLc4Cer. GDP-L-fucose + Paragloboside <=> GDP + III3Fuc-nLc4Cer (R06025, EC 2.4.1.152). Catalysed by 4-galactosyl-N-acetylglucosaminide 3-alpha-L-fucosyltransferase: FUT9.
Dolichyl diphosphate <=> Dolichyl phosphate. Dolichyl diphosphate + H2O <=> Dolichyl phosphate + Orthophosphate (R01004, EC 3.6.1.43). Catalysed by dolichyldiphosphatase: DOLPP1 (308248506).
Pyridoxal <=> Pyridoxal phosphate. Pyridoxal phosphate + H2O <=> Pyridoxal + Orthophosphate (R00173, EC 3.1.3.74). Catalysed by pyridoxal phosphate phosphatase PHOSPHO2: PHOSPHO2.
P1,P3-Bis(5'-adenosyl) triphosphate <=> ADP. P1,P3-Bis(5'-adenosyl) triphosphate + H2O <=> ADP + AMP (R00187, EC 3.6.1.29). Catalysed by bis(5'-adenosyl)-triphosphatase: FHIT (308251218); ectonucleotide pyrophosphatase/phosphodiesterase family member 4: ENPP4 (308245762).
L-Asparagine <=> L-Aspartate. L-Asparagine + H2O <=> L-Aspartate + Ammonia (R00485, EC 3.5.1.1). Catalysed by L-asparaginase / beta-aspartyl-peptidase: ASRGL1 (308233991).
L-Asparagine <=> L-Aspartate. ATP + L-Aspartate + L-Glutamine + H2O <=> AMP + Diphosphate + L-Asparagine + L-Glutamate (R00578, EC 6.3.5.4). Catalysed by asparagine synthase (glutamine-hydrolysing): ASNS (308246339).
IDP <=> IMP. IDP + H2O <=> IMP + Orthophosphate (R00961, EC 3.6.1.6). Catalysed by ectonucleoside triphosphate diphosphohydrolase 5/6: ENTPD5, ENTPD6.
Ethanol <=> Acetaldehyde. Ethanol + NADP+ <=> Acetaldehyde + NADPH + H+ (R00746, EC 1.1.1.2). Catalysed by alcohol dehydrogenase (NADP+): AKR1A1.
Ethanol <=> Acetaldehyde. Ethanol + NAD+ <=> Acetaldehyde + NADH + H+ (R00754, EC 1.1.1.1). Catalysed by S-(hydroxymethyl)glutathione dehydrogenase / alcohol dehydrogenase: AC0HY7_010319; alcohol dehydrogenase 6: ADH6; alcohol dehydrogenase 4: AC0HY7_003744.
Dolichyl phosphate D-mannose <=> GDP-mannose + Dolichyl phosphate. GDP-mannose + Dolichyl phosphate <=> GDP + Dolichyl phosphate D-mannose (R01009, EC 2.4.1.83). Catalysed by dolichol phosphate-mannose biosynthesis regulatory protein: AC0HY7_006710.
ADP-ribose <=> D-Ribose 5-phosphate. ADP-ribose + H2O <=> AMP + D-Ribose 5-phosphate (R01054, EC 3.6.1.13, 3.6.1.53). Catalysed by manganese-dependent ADP-ribose/CDP-alcohol diphosphatase: ADPRM (308254913); ADP-ribose diphosphatase / 8-oxo-dGDP phosphatase / ADP-D-ribose pyrophosphorylase: NUDT5 (308243967); ADP-ribose diphosphatase: NUDT9 (308245414).
Acyl-[acyl-carrier protein] <=> trans-2,3-Dehydroacyl-[acyl-carrier protein]. Acyl-[acyl-carrier protein] + NADP+ <=> trans-2,3-Dehydroacyl-[acyl-carrier protein] + NADPH + H+ (R01404, EC 1.3.1.-). Catalysed by mitochondrial enoyl-[acyl-carrier protein] reductase / trans-2-enoyl-CoA reductase: MECR.
D-Xylose <=> Xylitol. Xylitol + NADP+ <=> D-Xylose + NADPH + H+ (R01431, EC 1.1.1.21). Catalysed by aldehyde reductase: AKR1B1.
Cob(I)alamin <=> Cobamide coenzyme. ATP + Cob(I)alamin <=> Triphosphate + Cobamide coenzyme (R01492, EC 2.5.1.17). Catalysed by cob(I)alamin adenosyltransferase: MMAB.
Deoxycytidine <=> dCMP. dCMP + H2O <=> Deoxycytidine + Orthophosphate (R01664, EC 3.1.3.5, 3.1.3.89). Catalysed by 5'-nucleotidase: NT5C2, NT5C1A, AC0HY7_014765, NT5C; 5'-deoxynucleotidase: HDDC2.
Deoxycytidine <=> dCMP. ATP + Deoxycytidine <=> ADP + dCMP (R01666, EC 2.7.1.74). Catalysed by deoxycitidine/deoxyadenosine/deoxyguanosine kinase: DCK.
Butanoic acid <=> Butanoyl-CoA. ATP + Butanoic acid + CoA <=> AMP + Diphosphate + Butanoyl-CoA (R01176, EC 6.2.1.2). Catalysed by medium-chain acyl-CoA synthetase: AC0HY7_020660 (308253827), AC0HY7_021880 (308255047); medium-chain acyl-CoA ligase / lipoate-activating enzyme: AC0HY7_020536 (308253703).
Pyridoxal <=> 4-Pyridoxate. Pyridoxal + Oxygen + H2O <=> 4-Pyridoxate + Hydrogen peroxide (R01709, EC 1.2.3.1). Catalysed by aldehyde oxidase: AC0HY7_014941, AC0HY7_014942, AC0HY7_015387, AOX1.
D-Sorbitol <=> alpha-D-Glucose. D-Sorbitol + NADP+ <=> alpha-D-Glucose + NADPH + H+ (R01787, EC 1.1.1.21). Catalysed by aldehyde reductase: AKR1B1.
Sedoheptulose <=> Sedoheptulose 7-phosphate. ATP + Sedoheptulose <=> ADP + Sedoheptulose 7-phosphate (R01844, EC 2.7.1.14). Catalysed by sedoheptulokinase: SHPK (308253254).
D-Glucosamine <=> D-Glucosamine 6-phosphate. ATP + D-Glucosamine <=> ADP + D-Glucosamine 6-phosphate (R01961, EC 2.7.1.1). Catalysed by hexokinase: HK3, HK2, HK1, HKDC1.
Imidazole-4-acetaldehyde <=> Imidazole-4-acetate. Imidazole-4-acetaldehyde + NAD+ + H2O <=> Imidazole-4-acetate + NADH + H+ (R04065, EC 1.2.1.3). Catalysed by aldehyde dehydrogenase family 9 member A1: ALDH9A1.
5alpha-Pregnane-3,20-dione <=> Progesterone. 5alpha-Pregnane-3,20-dione + NADP+ <=> Progesterone + NADPH + H+ (R02208, EC 1.3.1.22). Catalysed by 3-oxo-5-alpha-steroid 4-dehydrogenase 2: SRD5A2; 3-oxo-5-alpha-steroid 4-dehydrogenase 3 / polyprenol reductase: SRD5A3.
Prostaglandin H2 <=> Prostaglandin G2. Prostaglandin H2 + Acceptor + H2O <=> Prostaglandin G2 + Reduced acceptor (R00073, EC 1.14.99.1). Catalysed by prostaglandin-endoperoxide synthase 1: PTGS1 (308247992); prostaglandin-endoperoxide synthase 2: PTGS2 (308237106).
Prostaglandin G2 <=> Arachidonate. Arachidonate + 2 Oxygen <=> Prostaglandin G2 (R01590, EC 1.14.99.1). Catalysed by prostaglandin-endoperoxide synthase 1: PTGS1; prostaglandin-endoperoxide synthase 2: PTGS2.
Arachidonate <=> Phosphatidylcholine. Phosphatidylcholine + H2O <=> 1-Acyl-sn-glycero-3-phosphocholine + Arachidonate (R01317, EC 3.1.1.4). Catalysed by secretory phospholipase A2: PLA2G12B, PLA2G1B, PLA2G2C, PLA2G2D, PLA2G5, PLA2G2F, PLA2G2E, PLA2G10, PLA2G12A; phospholipase B1, membrane-associated: PLB1; cytosolic phospholipase A2: PLA2G4D, PLA2G4A, PLA2G4E, PLA2G4F; calcium-independent phospholipase A2: PLA2G6.
Arachidonate <=> 12(R)-HPETE. Arachidonate + Oxygen <=> 12(R)-HPETE (R07038, EC 1.13.11.-). Catalysed by arachidonate 12-lipoxygenase (R-type): ALOX12B (308255357).
Arachidonate <=> 14,15-EET. Arachidonate + Oxygen + NADPH + H+ <=> 14,15-EET + NADP+ + H2O (R07048, EC 1.14.14.1). Catalysed by cytochrome P450 family 2 subfamily C: AC0HY7_000992.
14,15-EET <=> 14,15-DHET. 14,15-EET + H2O <=> 14,15-DHET (R07108, EC 3.3.2.10). Catalysed by soluble epoxide hydrolase / lipid-phosphate phosphatase: EPHX2.
Arachidonate <=> 11,12-EET. Arachidonate + Oxygen + NADPH + H+ <=> 11,12-EET + NADP+ + H2O (R07050, EC 1.14.14.1). Catalysed by cytochrome P450 family 2 subfamily C: AC0HY7_000992.
11,12-EET <=> 11,12-DHET. 11,12-EET + H2O <=> 11,12-DHET (R07109, EC 3.3.2.10). Catalysed by soluble epoxide hydrolase / lipid-phosphate phosphatase: EPHX2.
Arachidonate <=> 8,9-EET. Arachidonate + Oxygen + NADPH + H+ <=> 8,9-EET + NADP+ + H2O (R07051, EC 1.14.14.1). Catalysed by cytochrome P450 family 2 subfamily C: AC0HY7_000992.
8,9-EET <=> 8,9-DHET. 8,9-EET + H2O <=> 8,9-DHET (R07110, EC 3.3.2.10). Catalysed by soluble epoxide hydrolase / lipid-phosphate phosphatase: EPHX2.
Arachidonate <=> 5,6-EET. Arachidonate + Oxygen + NADPH + H+ <=> 5,6-EET + NADP+ + H2O (R07052, EC 1.14.14.1). Catalysed by cytochrome P450 family 2 subfamily C: AC0HY7_000992.
5,6-EET <=> 5,6-DHET. 5,6-EET + H2O <=> 5,6-DHET (R07111, EC 3.3.2.10). Catalysed by soluble epoxide hydrolase / lipid-phosphate phosphatase: EPHX2.
Prostaglandin D2 <=> Prostaglandin H2. Prostaglandin H2 <=> Prostaglandin D2 (R02266, EC 5.3.99.2). Catalysed by prostaglandin-H2 D-isomerase / glutathione transferase: HPGDS.
Thromboxane A2 <=> Prostaglandin H2. Prostaglandin H2 <=> Thromboxane A2 (R02268, EC 5.3.99.5). Catalysed by thromboxane-A synthase: TBXAS1 (308246592).
Nicotinamide-beta-riboside <=> Nicotinamide D-ribonucleotide. Nicotinamide D-ribonucleotide + H2O <=> Nicotinamide-beta-riboside + Orthophosphate (R02323, EC 3.1.3.5). Catalysed by 5'-nucleotidase: NT5C2, NT5C1A, AC0HY7_014765, NT5C.
Nicotinamide D-ribonucleotide <=> NAD+. NAD+ + H2O <=> AMP + Nicotinamide D-ribonucleotide (R00103, EC 3.6.1.22, 3.6.1.9). Catalysed by ectonucleotide pyrophosphatase/phosphodiesterase family member 1/3: ENPP1, ENPP3; NAD+ diphosphatase: NUDT13, NUDT12.
Nicotinamide D-ribonucleotide <=> NAD+. ATP + Nicotinamide D-ribonucleotide <=> Diphosphate + NAD+ (R00137, EC 2.7.7.1, 2.7.7.18). Catalysed by nicotinamide mononucleotide adenylyltransferase: NMNAT2, NMNAT1, AC0HY7_012855, NMNAT3.
Nicotinamide D-ribonucleotide <=> Nicotinamide. Nicotinamide D-ribonucleotide + Diphosphate <=> Nicotinamide + 5-Phospho-alpha-D-ribose 1-diphosphate (R01271, EC 2.4.2.12). Catalysed by nicotinamide phosphoribosyltransferase: NAMPT (308246047).
Nicotinamide-beta-riboside <=> Nicotinamide D-ribonucleotide. ATP + Nicotinamide-beta-riboside <=> ADP + Nicotinamide D-ribonucleotide (R02324, EC 2.7.1.22). Catalysed by nicotinamide/nicotinate riboside kinase: NMRK2.
Bilirubin <=> Biliverdin. Bilirubin + NAD+ <=> Biliverdin + NADH + H+ (R02391, EC 1.3.1.24). Catalysed by biliverdin reductase: BLVRA (308246978).
Bilirubin <=> Biliverdin. Bilirubin + NADP+ <=> Biliverdin + NADPH + H+ (R02393, EC 1.3.1.24). Catalysed by biliverdin reductase: BLVRA.
Deoxycytidine <=> Deoxyuridine. Deoxycytidine + H2O <=> Deoxyuridine + Ammonia (R02485, EC 3.5.4.5). Catalysed by cytidine deaminase: CDA.
Deoxyuridine <=> dUMP. ATP + Deoxyuridine <=> ADP + dUMP (R02099, EC 2.7.1.21). Catalysed by thymidine kinase: TK2, TK1.
Deoxyuridine <=> dUMP. dUMP + H2O <=> Deoxyuridine + Orthophosphate (R02102, EC 3.1.3.5, 3.1.3.89). Catalysed by 5'-nucleotidase: NT5C2, NT5C1A, AC0HY7_014765, NT5C; 5'-deoxynucleotidase: HDDC2.
Deoxyuridine <=> Uracil. Deoxyuridine + Orthophosphate <=> Uracil + 2-Deoxy-D-ribose 1-phosphate (R02484, EC 2.4.2.3, 2.4.2.4). Catalysed by uridine phosphorylase: UPP1, UPP2; thymidine phosphorylase: TYMP.
(R)-Lactaldehyde <=> Methylglyoxal. (R)-Lactaldehyde + NAD+ <=> Methylglyoxal + NADH + H+ (R02527, EC 1.1.1.79). Catalysed by glyoxylate/hydroxypyruvate reductase: GRHPR.
(R)-S-Lactoylglutathione <=> Methylglyoxal. (R)-S-Lactoylglutathione <=> Glutathione + Methylglyoxal (R02530, EC 4.4.1.5). Catalysed by lactoylglutathione lyase: GLO1 (308247620), AC0HY7_020368 (308253535).
Prostaglandin F2alpha <=> Prostaglandin E2. Prostaglandin F2alpha + NADP+ <=> Prostaglandin E2 + NADPH + H+ (R02581, EC 1.1.1.184, 1.1.1.189). Catalysed by carbonyl reductase 1: AC0HY7_007726, AC0HY7_008987, AC0HY7_009318, AC0HY7_009828.
N-Trimethyl-2-aminoethylphosphonate <=> CMP-N-trimethyl-2-aminoethylphosphonate. CTP + N-Trimethyl-2-aminoethylphosphonate <=> Diphosphate + CMP-N-trimethyl-2-aminoethylphosphonate (R02590, EC 2.7.7.15). Catalysed by choline-phosphate cytidylyltransferase: PCYT1B, PCYT1A.
beta-D-Fructose 2,6-bisphosphate <=> beta-D-Fructose 6-phosphate. beta-D-Fructose 2,6-bisphosphate + H2O <=> beta-D-Fructose 6-phosphate + Orthophosphate (R02731, EC 3.1.3.46). Catalysed by 6-phosphofructo-2-kinase / fructose-2,6-biphosphatase 3: PFKFB3 (308249005).
Pantetheine <=> Pantothenate. Pantetheine + H2O <=> Pantothenate + Cysteamine (R02973, EC 3.5.1.92). Catalysed by pantetheine hydrolase: VNN1 (308245680).
Leukotriene B4 <=> Leukotriene A4. Leukotriene A4 + H2O <=> Leukotriene B4 (R03057, EC 3.3.2.6). Catalysed by leukotriene-A4 hydrolase: LTA4H (308243943).
Leukotriene A4 <=> 5(S)-HPETE. 5(S)-HPETE <=> Leukotriene A4 + H2O (R03058, EC 1.13.11.34). Catalysed by arachidonate 5-lipoxygenase: ALOX5 (308234005).
5(S)-HPETE <=> Arachidonate. Arachidonate + Oxygen <=> 5(S)-HPETE (R01595, EC 1.13.11.34). Catalysed by arachidonate 5-lipoxygenase: ALOX5.
3-Mercaptolactate <=> Mercaptopyruvate. 3-Mercaptolactate + NAD+ <=> Mercaptopyruvate + NADH + H+ (R03104, EC 1.1.1.27). Catalysed by L-lactate dehydrogenase: LDHA, AC0HY7_001179, AC0HY7_008640, LDHB.
4-Trimethylammoniobutanal <=> 4-Trimethylammoniobutanoate. 4-Trimethylammoniobutanal + NAD+ + H2O <=> 4-Trimethylammoniobutanoate + NADH + H+ (R03283, EC 1.2.1.3, 1.2.1.47). Catalysed by aldehyde dehydrogenase family 9 member A1: ALDH9A1.
Protein lysine <=> Procollagen 5-hydroxy-L-lysine. Protein lysine + 2-Oxoglutarate + Oxygen <=> Procollagen 5-hydroxy-L-lysine + Succinate + CO2 (R03376, EC 1.14.11.4). Catalysed by procollagen-lysine,2-oxoglutarate 5-dioxygenase 2: PLOD2 (308240687); lysyl hydroxylase/galactosyltransferase/glucosyltransferase: PLOD3 (308252954).
Procollagen 5-hydroxy-L-lysine <=> 5-(D-Galactosyloxy)-L-lysine-procollagen. UDP-alpha-D-galactose + Procollagen 5-hydroxy-L-lysine <=> UDP + 5-(D-Galactosyloxy)-L-lysine-procollagen (R03380, EC 2.4.1.50). Catalysed by collagen beta-1,O-galactosyltransferase: COLGALT2 (308237682), COLGALT1 (308250823); lysyl hydroxylase/galactosyltransferase/glucosyltransferase: PLOD3.
1-(1-Alkenyl)-sn-glycero-3-phosphoethanolamine <=> sn-Glycero-3-phosphoethanolamine. 1-(1-Alkenyl)-sn-glycero-3-phosphoethanolamine + H2O <=> Aldehyde + sn-Glycero-3-phosphoethanolamine (R03415, EC 3.3.2.2). Catalysed by alkenylglycerophosphocholine hydrolase: TMEM86A (308234571).
1D-myo-Inositol 3,4,5,6-tetrakisphosphate <=> 1D-myo-Inositol 1,3,4,5,6-pentakisphosphate. ATP + 1D-myo-Inositol 3,4,5,6-tetrakisphosphate <=> ADP + 1D-myo-Inositol 1,3,4,5,6-pentakisphosphate (R03479, EC 2.7.1.134). Catalysed by inositol-1,3,4-trisphosphate 5/6-kinase / inositol-tetrakisphosphate 1-kinase: ITPK1.
Phylloquinone <=> Vitamin K1 epoxide. Phylloquinone + Oxidized dithiothreitol + H2O <=> Vitamin K1 epoxide + Dithiothreitol (R03511, EC 1.17.4.4). Catalysed by vitamin-K-epoxide reductase (warfarin-sensitive): VKORC1L1 (308254858).
Carbamate <=> Carbamoyl phosphate. ATP + Carbamate <=> ADP + Carbamoyl phosphate (R01395, EC 6.3.5.5). Catalysed by carbamoyl-phosphate synthase / aspartate carbamoyltransferase / dihydroorotase: CAD.
L-Selenocysteine <=> L-Alanine + Hydrogen selenide. L-Selenocysteine + Reduced acceptor <=> Hydrogen selenide + L-Alanine + Acceptor (R03599, EC 4.4.1.16). Catalysed by selenocysteine lyase: SCLY (308248715).
Hydrogen selenide <=> Selenophosphoric acid. ATP + Hydrogen selenide + H2O <=> AMP + Selenophosphoric acid + Orthophosphate (R03595, EC 2.7.9.3). Catalysed by selenide, water dikinase: SEPHS1 (308243939), AC0HY7_020610 (308253777), SEPHS2 (308254095).
Selenophosphoric acid <=> L-Selenocysteinyl-tRNA(Sec). O-Phosphoseryl-tRNA(Sec) + Selenophosphoric acid + H2O <=> L-Selenocysteinyl-tRNA(Sec) + 2 Orthophosphate (R08224, EC 2.9.1.2). Catalysed by O-phospho-L-seryl-tRNASec:L-selenocysteinyl-tRNA synthase: SEPSECS (308234049).
(9Z,11E)-(13S)-13-Hydroperoxyoctadeca-9,11-dienoic acid <=> Linoleate. Linoleate + Oxygen <=> (9Z,11E)-(13S)-13-Hydroperoxyoctadeca-9,11-dienoic acid (R03626, EC 1.13.11.33). Catalysed by arachidonate 15-lipoxygenase: AC0HY7_020349 (308253516), AC0HY7_021369 (308254536).
Linoleate <=> Phosphatidylcholine. Phosphatidylcholine + H2O <=> 1-Acyl-sn-glycero-3-phosphocholine + Linoleate (R07064, EC 3.1.1.4). Catalysed by secretory phospholipase A2: PLA2G12B, PLA2G1B, PLA2G2C, PLA2G2D, PLA2G5, PLA2G2F, PLA2G2E, PLA2G10, PLA2G12A; phospholipase B1, membrane-associated: PLB1; cytosolic phospholipase A2: PLA2G4D, PLA2G4A, PLA2G4E, PLA2G4F; calcium-independent phospholipase A2: PLA2G6.
Glutaminyl-tRNA <=> L-Glutamine. ATP + L-Glutamine + tRNA(Gln) <=> AMP + Diphosphate + Glutaminyl-tRNA (R03652, EC 6.1.1.18). Catalysed by glutaminyl-tRNA synthetase: QARS1 (308250802).
L-Dopachrome <=> 5,6-Dihydroxyindole-2-carboxylate (R03673, EC 5.3.3.12). Catalysed by dopachrome tautomerase: DCT (308244827).
5,6-Dihydroxyindole-2-carboxylate <=> 5,6-Indolequinone-2-carboxylic acid. 2 5,6-Dihydroxyindole-2-carboxylate + Oxygen <=> 2 5,6-Indolequinone-2-carboxylic acid + 2 H2O (R08965, EC 1.14.18.-). Catalysed by tyrosinase-related protein 1: TYRP1 (308248804).
Aminoacetone <=> Methylglyoxal. Aminoacetone + H2O + Oxygen <=> Methylglyoxal + Ammonia + Hydrogen peroxide (R02529, EC 1.4.3.21). Catalysed by primary-amine oxidase: AOC2, AC0HY7_020998, AC0HY7_021058.
Linoleoyl-CoA <=> gamma-Linolenoyl-CoA. Linoleoyl-CoA + 2 Ferrocytochrome b5 + Oxygen + 2 H+ <=> gamma-Linolenoyl-CoA + 2 Ferricytochrome b5 + 2 H2O (R03814, EC 1.14.19.3). Catalysed by acyl-CoA 6-desaturase (Delta-6 desaturase): FADS2 (308257889).
Tryparedoxin <=> Tryparedoxin disulfide. 2'-Deoxyribonucleoside diphosphate + Tryparedoxin disulfide + H2O <=> Ribonucleoside diphosphate + Tryparedoxin (R08363, EC 1.17.4.1). Catalysed by ribonucleoside-diphosphate reductase subunit M2: RRM2B, RRM2.
